Methane metabolism in Neisseria gonorrhoeae (strain ATCC 700825 / FA 1090)
Subsystem of Path2Models BMID000000141702, a genome-scale metabolic model of Neisseria gonorrhoeae (strain ATCC 700825 / FA 1090). It holds 27 reactions and 34 genes.
The model assigns no subsystems; reactions are grouped by the KEGG pathway of their KEGG reaction, so a group may be only a fragment of its pathway. Arrows are two-way because the pipeline did not curate directions.

- D-fructofuranose 1,6-bisphosphate(4-) <-> D-glyceraldehyde 3-phosphate + glycerone phosphate in the intracellular. D-fructose-1,6-bisphosphate D-glyceraldehyde-3-phosphate-lyase (glycerone-phosphate-forming) (EC 4.1.2.13), encoded by NGO0034 or MetaCyc_GI2G_31_MONOMER.
- H2O + D-fructofuranose 1,6-bisphosphate(4-) <-> beta-D-fructofuranose 6-phosphate(2-) + phosphate in the intracellular. D-Fructose-1,6-bisphosphate 1-phosphohydrolase (EC 3.1.3.11), encoded by NGO0862 or MetaCyc_GI2G_806_MONOMER.
- H(+) + D-fructofuranose 1,6-bisphosphate(4-) + ADP <-> ATP + beta-D-fructofuranose 6-phosphate(2-) in the intracellular. ATP:D-fructose-6-phosphate 1-phosphotransferase (EC 2.7.1.11), encoded by NGO0862.
- 2-oxoglutarate + O-phospho-L-serine <-> 3-phospho-hydroxypyruvate + L-glutamate in the intracellular. 3-Phosphoserine:2-oxoglutarate aminotransferase (EC 2.6.1.52), encoded by NGO1283 or MetaCyc_GI2G_1195_MONOMER.
- H(+) + NADH(2-) + 3-phospho-hydroxypyruvate <-> 3-phospho-D-glycerate + NAD(+) in the intracellular. 3-Phospho-D-glycerate:NAD+ 2-oxidoreductase (EC 1.1.1.95), encoded by MetaCyc_GI2G_1250_MONOMER.
- 3-phospho-D-glycerate <-> 2-phospho-D-glycerate in the intracellular. 2-Phospho-D-glycerate 2,3-phosphomutase (EC 5.4.2.1, 5.4.2.4), encoded by MetaCyc_GI2G_1175_MONOMER.
- H2O + phosphoenolpyruvate <-> 2-phospho-D-glycerate in the intracellular. 2-phospho-D-glycerate hydro-lyase (phosphoenolpyruvate-forming) (EC 4.2.1.11), encoded by NGO0617 or MetaCyc_GI2G_585_MONOMER.
- H(+) + NADH(2-) + formaldehyde <-> methanol + NAD(+) in the intracellular. methanol:NAD+ oxidoreductase (EC 1.1.1.244), encoded by NGO1767.
- hydrogen peroxide + formaldehyde <-> methanol + dioxygen in the intracellular. Methanol:oxygen oxidereductase (EC 1.1.3.13), encoded by NGO1767.
- 2 H(+) + 2 ferrocytochrome c + formaldehyde <-> methanol + 2 ferricytochrome c in the intracellular. methanol:ferricytochrome-c oxidoreductase (EC 1.1.2.7), encoded by NGO1767.
- H(+) + NADH(2-) + oxaloacetate <-> NAD(+) + (S)-malate in the intracellular. (S)-malate:NAD+ oxidoreductase (EC 1.1.1.299, 1.1.1.37, 1.1.1.38), no gene assigned.
- H(+) + NADH(2-) + 3-sulfonatopyruvate(2-) <-> (R)-3-sulfolactate + NAD(+) in the intracellular. (R)-2-hydroxyacid:NAD+ oxidoreductase (EC 1.1.1.-, 1.1.1.272, 1.1.1.337), no gene assigned.
- (2R)-2-O-phosphonato-3-sulfonatolactate(4-) + H2O <-> (R)-3-sulfolactate + phosphate in the intracellular. (R)-2-phospho-3-sulfolactate phosphohydrolase (EC 3.1.3.71), no gene assigned.
- H2O + O-phospho-L-serine <-> L-serine + phosphate in the intracellular. O-phospho-L-serine phosphohydrolase (EC 3.1.3.2, 3.1.3.26, 3.1.3.3, 3.1.3.8), encoded by NGO1468 or MetaCyc_GI2G_1373_MONOMER.
- (6R)-5,10-methylenetetrahydrofolate + H2O + glycine <-> L-serine + (6S)-5,6,7,8-tetrahydrofolate in the intracellular. 5,10-Methylenetetrahydrofolate:glycine hydroxymethyltransferase (EC 2.1.2.1), encoded by NGO0866 or NGO1406 or MetaCyc_GI2G_809_MONOMER.
- H2O + glycine + 5,10-methylenetetrahydromethanopterin(3-) <-> L-serine + 5,6,7,8-tetrahydromethanopterin(3-) in the intracellular. 5,10-methylenetetrahydromethanopterin:glycine hydroxymethyltransferase (EC 2.1.2.-, 2.1.2.1), encoded by NGO0866.
- L-serine + glyoxylate <-> glycine + 3-hydroxypyruvate in the intracellular. L-Serine:glyoxylate aminotransferase (EC 2.6.1.45), encoded by NGO0866.
- CoA + acetyl phosphate(2-) <-> acetyl-CoA(4-) + phosphate in the intracellular. acetyl-CoA:phosphate acetyltransferase (EC 2.3.1.8), encoded by NGO0214 or MetaCyc_GI2G_197_MONOMER.
- H(+) + CO(2) + reduced ferredoxin + acetyl-CoA(4-) <-> CoA + oxidized ferredoxin + pyruvate in the intracellular. pyruvate:ferredoxin 2-oxidoreductase (CoA-acetylating) (EC 1.2.7.-, 1.2.7.1), encoded by NGO0562 or NGO0564 or NGO0565 or NGO0915 or NGO0925.
- H2O + pyruvate + ATP <-> 2 H(+) + AMP + phosphoenolpyruvate + phosphate in the intracellular. ATP:pyruvate,water phosphotransferase (EC 2.7.9.2), encoded by NGO0200 or NGO1881 or MetaCyc_GI2G_183_MONOMER.
- H(+) + oxaloacetate + phosphate <-> CO(2) + H2O + phosphoenolpyruvate in the intracellular. phosphate:oxaloacetate carboxy-lyase (adding phosphate;phosphoenolpyruvate-forming) (EC 4.1.1.31), encoded by NGO2020.
- H(+) + 3-sulfonatopyruvate(2-) <-> CO(2) + sulfoacetaldehyde in the intracellular. sulfopyruvate carboxy-lyase (EC 4.1.1.79), no gene assigned.
- (2R)-2-O-phosphonato-3-sulfonatolactate(4-) <-> phosphoenolpyruvate + HSO(3)(-) in the intracellular. (2R)-O-phospho-3-sulfolactate sulfo-lyase (EC 4.4.1.19), encoded by MetaCyc_GI2G_258_MONOMER.
- diphosphate(3-) + AMP + acetyl-CoA(4-) <-> CoA + acetate + ATP in the intracellular. Acetate:CoA ligase (AMP-forming) (EC 6.2.1.1), encoded by MetaCyc_GI2G_1124_MONOMER.
- acetyl phosphate(2-) + ADP <-> acetate + ATP in the intracellular. ATP:acetate phosphotransferase (EC 2.7.2.1, 2.7.2.15), encoded by NGO0977 or NGO1521 or MetaCyc_GI2G_905_MONOMER or MetaCyc_GI2G_1425_MONOMER.
- H2O + S-formylglutathionate(1-) <-> H(+) + formate + glutathione in the intracellular. S-Formylglutathione hydrolase (EC 3.1.2.12), encoded by NGO0600.
- formaldehyde + glutathione <-> S-(hydroxymethyl)glutathione(1-) in the intracellular. S-(hydroxymethyl)glutathione synthase (EC 4.4.1.22), no gene assigned.